Cardiolipin Biosynthesis CL(i-13:0/i-14:0/i-17:0/i-13:0) (SMP0057744, PW058669)

Organism: Homo sapiens
Category: Metabolite Pathway / Disease

Description
Cardiolipin (CL) is an important component of the inner mitochondrial membrane where it constitutes about 20% of the total lipid composition. It is essential for the optimal function of numerous enzymes that are involved in mitochondrial energy metabolism. (Wikipedia) Cardiolipin biosynthesis occurs mainly in the mitochondria, but there also exists an alternative synthesis route for CDP-diacylglycerol that takes place in the endoplasmic reticulum. This second route may supplement this pathway. All membrane-localized enzymes are coloured dark green in the image. First, dihydroxyacetone phosphate (or glycerone phosphate) from glycolysis is used by the cytosolic enzyme glycerol-3-phosphate dehydrogenase [NAD(+)] to synthesize sn-glycerol 3-phosphate. Second, the mitochondrial outer membrane enzyme glycerol-3-phosphate acyltransferase esterifies an acyl-group to the sn-1 position of sn-glycerol 3-phosphate to form 1-acyl-sn-glycerol 3-phosphate (lysophosphatidic acid or LPA). Third, the enzyme 1-acyl-sn-glycerol-3-phosphate acyltransferase converts LPA into phosphatidic acid (PA or 1,2-diacyl-sn-glycerol 3-phosphate) by esterifying an acyl-group to the sn-2 position of the glycerol backbone. PA is then transferred to the inner mitochondrial membrane to continue cardiolipin synthesis. Fourth, magnesium-dependent phosphatidate cytidylyltransferase catalyzes the conversion of PA into CDP-diacylglycerol. Fifth, CDP-diacylglycerol--glycerol-3-phosphate 3-phosphatidyltransferase synthesizes phosphatidylglycerophosphate (PGP). Sixth, phosphatidylglycerophosphatase and protein-tyrosine phosphatase dephosphorylates PGP to form phosphatidylglycerol (PG). Last, cardiolipin synthase catalyzes the synthesis of cardiolipin by transferring a phosphatidyl group from a second CDP-diacylglycerol to PG. It requires a divalent metal cation cofactor. Newly synthesized cardiolipins undergo remodeling, a process carried out by the enzyme tafazzin. A mutated tafazzin gene disrupts this post-synthetic remodeling and causes Barth syndrome (BTHS), an X-linked human disease (PMID: 16973164). BTHS patients seem to lack acyl specificity and consequently, many potential cardiolipin species can exist (PMID: 16226238).

Proteins
Phosphatidate cytidylyltransferase 2 (CDS2, O95674); Cardiolipin synthase (CRLS1, Q9UJA2); CDP-diacylglycerol--glycerol-3-phosphate 3-phosphatidyltransferase, mitochondrial (PGS1, Q32NB8); Glycerol-3-phosphate acyltransferase 1, mitochondrial (GPAM, Q9HCL2); Glycerol-3-phosphate dehydrogenase [NAD(+)], cytoplasmic (GPD1, P21695); Phosphatidylglycerophosphatase and protein-tyrosine phosphatase 1 (PTPMT1, Q8WUK0); 1-acyl-sn-glycerol-3-phosphate acyltransferase epsilon (AGPAT5, Q9NUQ2)

Metabolites
CDP-DG(i-13:0/i-14:0); CDP-DG(i-17:0/i-13:0); CL(i-13:0/i-14:0/i-17:0/i-13:0); Coenzyme A; Cytidine monophosphate; Cytidine triphosphate; Dihydroxyacetone phosphate; Glycerol 3-phosphate; Hydrogen Ion; Isotetradecanoyl-CoA; Isotridecanoyl-CoA; LPA(i-13:0/0:0); NAD; NADH; PA(i-13:0/i-14:0); PG(i-13:0/i-14:0); PGP(i-13:0/i-14:0); Phosphate; Pyrophosphate; Water

Reactions and transport
1. NADH + Dihydroxyacetone phosphate + Hydrogen Ion => NAD + Glycerol 3-phosphate; catalysed by Glycerol-3-phosphate dehydrogenase [NAD(+)], cytoplasmic (GPD1)
2. Isotridecanoyl-CoA + Glycerol 3-phosphate => Coenzyme A + LPA(i-13:0/0:0); catalysed by Glycerol-3-phosphate acyltransferase 1, mitochondrial (GPAM)
3. LPA(i-13:0/0:0) + Isotetradecanoyl-CoA => Coenzyme A + PA(i-13:0/i-14:0); catalysed by 1-acyl-sn-glycerol-3-phosphate acyltransferase epsilon (AGPAT5)
4. Cytidine triphosphate + PA(i-13:0/i-14:0) => CDP-DG(i-13:0/i-14:0) + Pyrophosphate; catalysed by Phosphatidate cytidylyltransferase 2 (CDS2); EC 2.7.7.41
5. CDP-DG(i-13:0/i-14:0) + Glycerol 3-phosphate => Cytidine monophosphate + PGP(i-13:0/i-14:0); catalysed by CDP-diacylglycerol--glycerol-3-phosphate 3-phosphatidyltransferase, mitochondrial (PGS1); EC 2.7.8.5
6. Water + PGP(i-13:0/i-14:0) => Phosphate + PG(i-13:0/i-14:0); catalysed by Phosphatidylglycerophosphatase and protein-tyrosine phosphatase 1 (PTPMT1)
7. PG(i-13:0/i-14:0) + CDP-DG(i-17:0/i-13:0) => Cytidine monophosphate + CL(i-13:0/i-14:0/i-17:0/i-13:0); catalysed by Cardiolipin synthase (CRLS1)

Linked pathways
Glycolysis via Dihydroxyacetone phosphate

References
PMID 16678169, PMID 21173190, PMID 22409430, PMID 18238778, PMID 16460752, PMID 24549054, PMID 7772607, PMID 14702039, PMID 17974005